A KEGG organism pathway
Organism: Lacticaseibacillus paracasei Zhang (Prokaryotes > Bacteria > Bacilli > Lacticaseibacillus)
The steps and any description are KEGG's general ones. This genome's genes are matched to them by orthology.

Reactions:
Daidzin => Daidzein. Daidzin + H2O <=> Daidzein + beta-D-Glucose (R13051, EC 3.2.1.21). Catalysed by beta-glucosidase: LCAZH_0636.
Genistin => Genistein. Genistin + H2O <=> Genistein + beta-D-Glucose (R13052, EC 3.2.1.21). Catalysed by beta-glucosidase: LCAZH_0636.
Isoquercitrin => Quercetin. Isoquercitrin + H2O <=> Quercetin + beta-D-Glucose (R13065, EC 3.2.1.21). Catalysed by beta-glucosidase: LCAZH_0636.
Naringenin 7-O-beta-D-glucoside => Naringenin. Naringenin 7-O-beta-D-glucoside + H2O <=> Naringenin + beta-D-Glucose (R13081, EC 3.2.1.21). Catalysed by beta-glucosidase: LCAZH_0636.

Name of this pathway: Degradation of flavonoids - Lacticaseibacillus paracasei Zhang
KEGG pathway lcz00946
Class: Metabolism > Biosynthesis of other secondary metabolites

Flavonoids are polyphenolic compounds with the C6-C3-C6 skeleton structure. Natural flavonoids, including their O-glycoside and C-glycoside forms, are synthesized as plant secondary metabolites and thus ubiquitously found in foods of plant origin. Because of the potential health benefits of dietary flavonoids, there has been much interest in characterizing the involvement of gut microbiome and identifying key metabolites and their interactions. For example, equol metabolized from soy products is known to have estrogenic activity.
